One subsystem of iSynCJ816_STAR (GabYvonDurocher/etcGEMs), a genome-scale metabolic model of an organism or community that the file does not name: 239 reactions and 275 genes (part 1 of 3).
The model file names no subsystems; reactions are grouped by the subsystem or pathway that their identifiers have in BiGG, VMH, KEGG or MetaCyc, so a group may be only a fragment of its pathway.

1. Tryptophan synthase
   C'-(3-Indolyl)-glycerol 3-phosphate [cytosol] + 0.00305317 prot_pool pseudometabolite for unmeasured proteins [autoPACMEN] => Glyceraldehyde 3-phosphate [cytosol] + Indole [cytosol]
   Genes: trpB [SGL_RS16740] and trpA [SGL_RS03395]

2. Tryptophan synthase
   Indole [cytosol] + L-Serine [cytosol] + 0.00305317 prot_pool pseudometabolite for unmeasured proteins [autoPACMEN] => H2O [cytosol] + L-Tryptophan [cytosol]
   Genes: trpB [SGL_RS16740] and trpA [SGL_RS03395]

3. Tryptophan synthase
   H2O [cytosol] + L-Tryptophan [cytosol] + 0.00305317 prot_pool pseudometabolite for unmeasured proteins [autoPACMEN] => Indole [cytosol] + L-Serine [cytosol]
   Genes: trpB [SGL_RS16740] and trpA [SGL_RS03395]

4. DNA (cytosine-5-)-methyltransferase
   S-Adenosyl-L-methionine [cytosol] + DNA cytosine [cytosol] + 0.00197794 prot_pool pseudometabolite for unmeasured proteins [autoPACMEN] => S-Adenosyl-L-homocysteine [cytosol] + DNA 5-methylcytosine [cytosol] + H+ [cytosol]
   Genes: SGL_RS13525

5. Carbamate kinase
   ATP C10H12N5O13P3 [cytosol] + CO2 [cytosol] + Ammonia [cytosol] + 0.00137573 prot_pool pseudometabolite for unmeasured proteins [autoPACMEN] => ADP C10H12N5O10P2 [cytosol] + Carbamoyl phosphate [cytosol] + H+ [cytosol]
   Genes: arcC [SGL_RS18255]

6. DTDPglucose 4,6-dehydratase
   DTDPglucose [cytosol] + 0.00145387 prot_pool pseudometabolite for unmeasured proteins [autoPACMEN] => DTDP-4-oxo-6-deoxy-D-glucose [cytosol] + H2O [cytosol]
   Genes: SGL_RS09825 or rfbB [SGL_RS15130]

7. DTDP-4-dehydrorhamnose 3,5-epimerase
   DTDP-4-oxo-6-deoxy-D-glucose [cytosol] + 0.000861216 prot_pool pseudometabolite for unmeasured proteins [autoPACMEN] => DTDP-4-dehydro-beta-L-rhamnose [cytosol]
   Genes: SGL_RS03555 or rfbC [SGL_RS12335]

8. DTDP-4-dehydrorhamnose reductase
   DTDP-4-dehydro-beta-L-rhamnose [cytosol] + H+ [cytosol] + NADPH [cytosol] + 0.00131371 prot_pool pseudometabolite for unmeasured proteins [autoPACMEN] => DTDP-L-rhamnose [cytosol] + NADP+ [cytosol]
   Genes: rfbD [SGL_RS02095]

9. Arginine deiminase
   L-Arginine [cytosol] + H2O [cytosol] + 0.00327185 prot_pool pseudometabolite for unmeasured proteins [autoPACMEN] => L-Citrulline [cytosol] + H+ [cytosol] + Ammonia [cytosol]
   Genes: SGL_RS17085

10. L-threonine deaminase
   L-Threonine [cytosol] + 0.00235973 prot_pool pseudometabolite for unmeasured proteins [autoPACMEN] => 2-Oxobutanoate [cytosol] + H+ [cytosol] + Ammonia [cytosol]
   Genes: ilvA [SGL_RS06140]

11. 2-aceto-2-hydroxybutanoate synthase
   2-(alpha-Hydroxyethyl)thiamine diphosphate [cytosol] + 2-Oxobutanoate [cytosol] + 0.00612365 prot_pool pseudometabolite for unmeasured proteins [autoPACMEN] => (S)-2-Aceto-2-hydroxybutanoate [cytosol] + H+ [cytosol] + Thiamine diphosphate [cytosol]
   Genes: ilvN [SGL_RS13860] and SGL_RS09150 and ilvB [SGL_RS09105]

12. Pyruvate acetaldehydetransferase (decarboxylating)
   2 H+ [cytosol] + Pyruvate [cytosol] + Thiamine diphosphate [cytosol] + 0.00612365 prot_pool pseudometabolite for unmeasured proteins [autoPACMEN] => 2-(alpha-Hydroxyethyl)thiamine diphosphate [cytosol] + CO2 [cytosol]
   Genes: ilvN [SGL_RS13860] and SGL_RS09150 and ilvB [SGL_RS09105]

13. Acetolactate synthase
   2-(alpha-Hydroxyethyl)thiamine diphosphate [cytosol] + Pyruvate [cytosol] + 0.00612365 prot_pool pseudometabolite for unmeasured proteins [autoPACMEN] => (S)-2-Acetolactate [cytosol] + H+ [cytosol] + Thiamine diphosphate [cytosol]
   Genes: ilvN [SGL_RS13860] and SGL_RS09150 and ilvB [SGL_RS09105]

14. L-asparaginase
   L-Asparagine [cytosol] + H2O [cytosol] + 0.0014576 prot_pool pseudometabolite for unmeasured proteins [autoPACMEN] => L-Aspartate [cytosol] + H+ [cytosol] + Ammonia [cytosol]
   Genes: SGL_RS11775 or SGL_RS15655

15. L-aspartate oxidase (deaminating; oxaloacetate)
   L-Aspartate [cytosol] + H2O [cytosol] + O2 [cytosol] + 0.00252707 prot_pool pseudometabolite for unmeasured proteins [autoPACMEN] => Hydrogen peroxide [cytosol] + H+ [cytosol] + Ammonia [cytosol] + Oxaloacetate [cytosol]
   Genes: nadB [SGL_RS17230]

16. B-carotene hydroxylase (3-hydroxy-echinone)
   Echinenone [cytosol] + H+ [cytosol] + NADH [cytosol] + O2 [cytosol] + 0.00150833 prot_pool pseudometabolite for unmeasured proteins [autoPACMEN] => 3-Hydroxyechinenone [cytosol] + H2O [cytosol] + NAD+ [cytosol]
   Genes: SGL_RS06460

17. B-carotene hydroxylase
   Beta-Carotene [cytosol] + H+ [cytosol] + NADH [cytosol] + O2 [cytosol] + 0.00150833 prot_pool pseudometabolite for unmeasured proteins [autoPACMEN] => Beta-Cryptoxanthin [cytosol] + H2O [cytosol] + NAD+ [cytosol]
   Genes: SGL_RS06460

18. B-carotene hydroxylase (zeaxanthin)
   Beta-Cryptoxanthin [cytosol] + H+ [cytosol] + NADH [cytosol] + O2 [cytosol] + 0.00150833 prot_pool pseudometabolite for unmeasured proteins [autoPACMEN] => H2O [cytosol] + NAD+ [cytosol] + Zeaxanthin [cytosol]
   Genes: SGL_RS06460

19. Hydroxymethylbilane synthase
   H2O [cytosol] + 4 Porphobilinogen [cytosol] + 0.00145756 prot_pool pseudometabolite for unmeasured proteins [autoPACMEN] => 4 H+ [cytosol] + Hydroxymethylbilane [cytosol] + 4 Ammonia [cytosol]
   Genes: SGL_RS07710

20. L-cysteine sulfurtransferase
   L-Cysteine [cytosol] + Cysteine enzyme [cytosol] + 0.0017726 prot_pool pseudometabolite for unmeasured proteins [autoPACMEN] => L-Alanine [cytosol] + Sulfocysteine enzyme [cytosol]
   Genes: SGL_RS02380 or sufS [SGL_RS15265] or SGL_RS13005

21. Histidinol dehydrogenase
   L-Histidinol [cytosol] + NAD+ [cytosol] + 0.00188546 prot_pool pseudometabolite for unmeasured proteins [autoPACMEN] => 2 H+ [cytosol] + L-Histidinal [cytosol] + NADH [cytosol]
   Genes: SGL_RS03870 or hisD [SGL_RS04465]

22. Histidinal dehydrogenase
   H2O [cytosol] + L-Histidinal [cytosol] + NAD+ [cytosol] + 0.00188546 prot_pool pseudometabolite for unmeasured proteins [autoPACMEN] => H+ [cytosol] + L-Histidine [cytosol] + NADH [cytosol]
   Genes: SGL_RS03870 or hisD [SGL_RS04465]

23. Delta-9 desaturase
   H+ [cytosol] + NADPH [cytosol] + O2 [cytosol] + Palmitoyl-ACP (n-C16:0ACP) [cytosol] + 0.00155221 prot_pool pseudometabolite for unmeasured proteins [autoPACMEN] => 2 H2O [cytosol] + Hexadecenoyl-[acyl-carrier protein] [cytosol] + NADP+ [cytosol]
   Genes: SGL_RS15040

24. Delta-9 desaturase
   H+ [cytosol] + NADPH [cytosol] + O2 [cytosol] + Octadecanoyl-ACP (n-C18:0ACP) [cytosol] + 0.00155221 prot_pool pseudometabolite for unmeasured proteins [autoPACMEN] => 2 H2O [cytosol] + NADP+ [cytosol] + Cis-octadec-9-enoyl-[acyl-carrier protein] (n-C18 1) [cytosol]
   Genes: SGL_RS15040

25. Delta-12 desaturase
   H+ [cytosol] + NADPH [cytosol] + O2 [cytosol] + Cis-octadec-9-enoyl-[acyl-carrier protein] (n-C18 1) [cytosol] + 0.00169152 prot_pool pseudometabolite for unmeasured proteins [autoPACMEN] => 2 H2O [cytosol] + NADP+ [cytosol] + Linoleoyl-ACP (n-C18 2ACP) [cytosol]
   Genes: SGL_RS10130

26. Delta-6 desaturase
   H+ [cytosol] + NADPH [cytosol] + O2 [cytosol] + Linoleoyl-ACP (n-C18 2ACP) [cytosol] + 0.00173037 prot_pool pseudometabolite for unmeasured proteins [autoPACMEN] => 2 H2O [cytosol] + NADP+ [cytosol] + G-linolenoilACP [cytosol]
   Genes: SGL_RS11885

27. Delta-15 desaturase
   H+ [cytosol] + NADPH [cytosol] + O2 [cytosol] + Linoleoyl-ACP (n-C18 2ACP) [cytosol] + 0.001751 prot_pool pseudometabolite for unmeasured proteins [autoPACMEN] => 2 H2O [cytosol] + NADP+ [cytosol] + A-lineloyl-ACP (n-C18 3ACP) [cytosol]
   Genes: SGL_RS10825

28. Delta-6 desaturase
   H+ [cytosol] + NADPH [cytosol] + O2 [cytosol] + A-lineloyl-ACP (n-C18 3ACP) [cytosol] + 0.00173037 prot_pool pseudometabolite for unmeasured proteins [autoPACMEN] => 2 H2O [cytosol] + NADP+ [cytosol] + OctadecatetraenoilACP [cytosol]
   Genes: SGL_RS11885

29. 1-octadec-enoyl-sn-glycerol 3-phosphate O-acyltransferase (n-C18 3)
   1-octadec-9-12-15-trienoyl-sn-glycerol 3-phosphate [cytosol] + Linoleoyl-ACP (n-C18 2ACP) [cytosol] + 0.00101495 prot_pool pseudometabolite for unmeasured proteins [autoPACMEN] => Acyl carrier protein [cytosol] + 1,2-dioctadec-9-12-15-trienoyl-sn-glycerol 3-phosphate [cytosol]
   Genes: SGL_RS12400

30. Peptidoglycan subunit synthesis Synechocystis sp. PCC6803
   Undecaprenyl-diphospho-N-acetylmuramoyl-(N-acetylglucosamine)-L-ala-D-glu-meso-2,6-diaminopimeloyl-D-ala-D-ala [cytosol] + 0.0018797 prot_pool pseudometabolite for unmeasured proteins [autoPACMEN] => Peptidoglycan [cytosol] + H+ [cytosol] + Undecaprenyl diphosphate [cytosol]
   Genes: SGL_RS04790 or SGL_RS05320

31. Flypase
   Peptidoglycan [cytosol] + 0.00238317 prot_pool pseudometabolite for unmeasured proteins [autoPACMEN] => Peptidoglycan [periplasm]
   Genes: murJ [SGL_RS14090]

32. ATP synthetase (thylakoid)
   3 ADP C10H12N5O10P2 [cytosol] + 14 H+ [lysosome] + 3 Phosphate [cytosol] + 0.0109718 prot_pool pseudometabolite for unmeasured proteins [autoPACMEN] => 3 ATP C10H12N5O13P3 [cytosol] + 3 H2O [cytosol] + 11 H+ [cytosol]
   Genes: SGL_RS02705 and SGL_RS02670 and SGL_RS02690 and SGL_RS02700 and atpE [SGL_RS02695] and SGL_RS02685 and SGL_RS02680 and atpA [SGL_RS02675] and atpD [SGL_RS09705] and SGL_RS09710

33. Oxygen transport via diffusion (thylakoid)
   O2 [lysosome] <=> O2 [cytosol]

34. DCTP deaminase
   DCTP C9H12N3O13P3 [cytosol] + H2O [cytosol] + 0.000892982 prot_pool pseudometabolite for unmeasured proteins [autoPACMEN] => DUTP C9H11N2O14P3 [cytosol] + Ammonia [cytosol]
   Genes: SGL_RS10020

35. 5-Deoxy-D-ribose transport by diffusion
   5'-deoxyribose [cytosol] => 5'-deoxyribose [extracellular space]

36. S-methyl-5-thio-D-ribose 1-phosphate transport via diffusion
   5-Methylthio-5-deoxy-D-ribulose 1-phosphate [cytosol] => 5-Methylthio-5-deoxy-D-ribulose 1-phosphate [extracellular space]

37. Cresol transport via diffusion
   4-Cresol [cytosol] => 4-Cresol [extracellular space]

38. HCO3 transport via diffusion (cytosol to carboxysome)
   Bicarbonate [cytosol] => Bicarbonate [peroxisome/glyoxysome]

39. Ribulose 1,5-bisphosphate transport via diffusion (cytosol to carboxysome)
   D-Ribulose 1,5-bisphosphate [cytosol] <=> D-Ribulose 1,5-bisphosphate [peroxisome/glyoxysome]

40. Ribulose-bisphosphate carboxylase
   CO2 [peroxisome/glyoxysome] + H2O [peroxisome/glyoxysome] + D-Ribulose 1,5-bisphosphate [peroxisome/glyoxysome] + 0.00162116 prot_pool pseudometabolite for unmeasured proteins [autoPACMEN] => 2 3-Phospho-D-glycerate [peroxisome/glyoxysome] + 2 H+ [peroxisome/glyoxysome]
   Genes: SGL_RS13415 and SGL_RS13425

41. Ribulose-1,5-bisphosphate carboxylase/oxygenase
   O2 [peroxisome/glyoxysome] + D-Ribulose 1,5-bisphosphate [peroxisome/glyoxysome] + 0.00162116 prot_pool pseudometabolite for unmeasured proteins [autoPACMEN] => 2-Phosphoglycolate [peroxisome/glyoxysome] + 3-Phospho-D-glycerate [peroxisome/glyoxysome] + 2 H+ [peroxisome/glyoxysome]
   Genes: SGL_RS13415 and SGL_RS13425

42. Plastoquinone biosynthesis 1
   3-Nonaprenyl-4-hydroxybenzoate [cytosol] + 0.00092619 prot_pool pseudometabolite for unmeasured proteins [autoPACMEN] => 2-Methyl-6-solanyl-1,4-benzoquinol [cytosol] + H2O [cytosol]
   Genes: SGL_RS03420 or SGL_RS02795 or SGL_RS03280

43. Plastoquinone biosynthesis 2
   2-Methyl-6-solanyl-1,4-benzoquinol [cytosol] + S-Adenosyl-L-methionine [cytosol] + 0.00145977 prot_pool pseudometabolite for unmeasured proteins [autoPACMEN] => S-Adenosyl-L-homocysteine [cytosol] + H+ [cytosol] + Plastoquinone [cytosol]
   Genes: SGL_RS11800

44. PQ9 transport via diffusion (thylakoid)
   Plastoquinone [cytosol] <=> Plastoquinone [thylakoid]

45. Glycerol-3-phosphate dehydrogenase (thylakoid;PQ)
   Glycerol 3-phosphate [cytosol] + Plastoquinone [thylakoid] + 0.00257206 prot_pool pseudometabolite for unmeasured proteins [autoPACMEN] => Dihydroxyacetone phosphate [cytosol] + Plastoquinol [thylakoid]
   Genes: SGL_RS11080

46. Cytochrome b6/f complex
   Oxidized rieske [thylakoid] + Plastoquinol [thylakoid] + 0.000236077 prot_pool pseudometabolite for unmeasured proteins [autoPACMEN] => H+ [lysosome] + Plastosemiquinone located at the luminal side of the Cytochrome-b6/f complex [thylakoid] + Reduced rieske [thylakoid]
   Genes: SGL_RS05875 and SGL_RS07315 and SGL_RS13200 and SGL_RS10620 and SGL_RS07320 and SGL_RS18155 and SGL_RS13205 and SGL_RS13610 and petG [SGL_RS10475] and Ssl3803 [ssl3803] and SGL_RS16365 and Sml0004 [sml0004] and SGL_RS05245 and SGL_RS05250 and SGL_RS05240 and SGL_RS05235 and SGL_RS05230 and SGL_RS07605 and SGL_RS17600 and SGL_RS04660 and SGL_RS08580 and apcB [SGL_RS08585] and SGL_RS08590 and SGL_RS03465 and SGL_RS12650 and apcB [SGL_RS17175]

47. Cytochrome b6/f complex
   Heme B located in the Cytochrome-b6/f complex, triply protonated [thylakoid] + Plastosemiquinone located at the luminal side of the Cytochrome-b6/f complex [thylakoid] + 0.000236077 prot_pool pseudometabolite for unmeasured proteins [autoPACMEN] => H+ [lysosome] + Heme B located in the Cytochrome-b6/f complex, twice protonated [thylakoid] + Plastosemiquinone located at the stromal side of the Cytochrome-b6/f complex [thylakoid]
   Genes: SGL_RS05875 and SGL_RS07315 and SGL_RS13200 and SGL_RS10620 and SGL_RS07320 and SGL_RS18155 and SGL_RS13205 and SGL_RS13610 and petG [SGL_RS10475] and Ssl3803 [ssl3803] and SGL_RS16365 and Sml0004 [sml0004] and SGL_RS05245 and SGL_RS05250 and SGL_RS05240 and SGL_RS05235 and SGL_RS05230 and SGL_RS07605 and SGL_RS17600 and SGL_RS04660 and SGL_RS08580 and apcB [SGL_RS08585] and SGL_RS08590 and SGL_RS03465 and SGL_RS12650 and apcB [SGL_RS17175]

48. Cytochrome b6/f complex
   H+ [cytosol] + Heme B located in the Cytochrome-b6/f complex, twice protonated [thylakoid] + Plastosemiquinone located at the stromal side of the Cytochrome-b6/f complex [thylakoid] + 0.000236077 prot_pool pseudometabolite for unmeasured proteins [autoPACMEN] => Heme B located in the Cytochrome-b6/f complex, triply protonated [thylakoid] + Plastosemiquinone located at the stromal side of the Cytochrome-b6/f complex [thylakoid]
   Genes: SGL_RS05875 and SGL_RS07315 and SGL_RS13200 and SGL_RS10620 and SGL_RS07320 and SGL_RS18155 and SGL_RS13205 and SGL_RS13610 and petG [SGL_RS10475] and Ssl3803 [ssl3803] and SGL_RS16365 and Sml0004 [sml0004] and SGL_RS05245 and SGL_RS05250 and SGL_RS05240 and SGL_RS05235 and SGL_RS05230 and SGL_RS07605 and SGL_RS17600 and SGL_RS04660 and SGL_RS08580 and apcB [SGL_RS08585] and SGL_RS08590 and SGL_RS03465 and SGL_RS12650 and apcB [SGL_RS17175]

49. Cytochrome b6/f complex
   H+ [cytosol] + Heme B located in the Cytochrome-b6/f complex, twice protonated [thylakoid] + Plastosemiquinone located at the stromal side of the Cytochrome-b6/f complex [thylakoid] + 0.000236077 prot_pool pseudometabolite for unmeasured proteins [autoPACMEN] => Heme B located in the Cytochrome-b6/f complex, triply protonated [thylakoid] + Plastoquinol [thylakoid]
   Genes: SGL_RS05875 and SGL_RS07315 and SGL_RS13200 and SGL_RS10620 and SGL_RS07320 and SGL_RS18155 and SGL_RS13205 and SGL_RS13610 and petG [SGL_RS10475] and Ssl3803 [ssl3803] and SGL_RS16365 and Sml0004 [sml0004] and SGL_RS05245 and SGL_RS05250 and SGL_RS05240 and SGL_RS05235 and SGL_RS05230 and SGL_RS07605 and SGL_RS17600 and SGL_RS04660 and SGL_RS08580 and apcB [SGL_RS08585] and SGL_RS08590 and SGL_RS03465 and SGL_RS12650 and apcB [SGL_RS17175]

50. Cytochrome oxidase bd (2 protons) (lumen)
   4 H+ [cytosol] + O2 [cytosol] + 2 Plastoquinol [thylakoid] + 0.00380043 prot_pool pseudometabolite for unmeasured proteins [autoPACMEN] => 2 H2O [lysosome] + 4 H+ [lysosome] + 2 Plastoquinone [thylakoid]
   Genes: SGL_RS05010 and cydB [SGL_RS05015]

51. Amine oxidase (L-Arginine,thylakoid)
   L-Arginine [cytosol] + H2O [cytosol] + Plastoquinone [thylakoid] + 0.0021472 prot_pool pseudometabolite for unmeasured proteins [autoPACMEN] => 5-Guanidino-2-oxopentanoate [cytosol] + H+ [cytosol] + Ammonia [cytosol] + Plastoquinol [thylakoid]
   Genes: SGL_RS13165

52. Proline dehydrogenase (thylakoid;plastoquinone-9)
   Plastoquinone [thylakoid] + L-Proline [cytosol] + 0.00459237 prot_pool pseudometabolite for unmeasured proteins [autoPACMEN] => 1-Pyrroline-5-carboxylate [cytosol] + H+ [cytosol] + Plastoquinol [thylakoid]
   Genes: pruA [SGL_RS11170]

53. NAD(P)H dehydrogenase (plastoquinone-9 & 4 protons) (thylakoid)
   5 H+ [cytosol] + NADPH [cytosol] + Plastoquinone [thylakoid] + 0.0405591 prot_pool pseudometabolite for unmeasured proteins [autoPACMEN] => 4 H+ [lysosome] + NADP+ [cytosol] + Plastoquinol [thylakoid]
   Genes: Sll0831 [sll0831] and hoxE [SGL_RS09760] and SGL_RS09755 and hoxU [SGL_RS09745] and SGL_RS10735 and SGL_RS06295 and ndhI [SGL_RS16995] and SGL_RS16590 and SGL_RS09885 and SGL_RS15190 and SGL_RS02610 and SGL_RS06290 and SGL_RS16985 and SGL_RS17000 and SGL_RS03225 and SGL_RS12625 and SGL_RS16990 and SGL_RS16595 and SGL_RS10725 and SGL_RS08920 and SGL_RS10730 and SGL_RS11490 and SGL_RS09990 and SGL_RS05355 and SGL_RS05365 and Ssl0352 [ssl0352]

54. Cytochrome b6/f complex
   Reduced ferredoxin [cytosol] + 2 H+ [cytosol] + Heme X located in the Cytochrome-b6/f complex, [thylakoid] + Plastoquinone [thylakoid] + 0.0236077 prot_pool pseudometabolite for unmeasured proteins [autoPACMEN] => Oxidized ferredoxin [cytosol] + Heme X located in the Cytochrome-b6/f complex, protonated [thylakoid] + Plastoquinol [thylakoid]
   Genes: SGL_RS05875 and SGL_RS07315 and SGL_RS13200 and SGL_RS10620 and SGL_RS07320 and SGL_RS18155 and SGL_RS13205 and SGL_RS13610 and petG [SGL_RS10475] and Ssl3803 [ssl3803] and SGL_RS16365 and Sml0004 [sml0004] and SGL_RS05245 and SGL_RS05250 and SGL_RS05240 and SGL_RS05235 and SGL_RS05230 and SGL_RS07605 and SGL_RS17600 and SGL_RS04660 and SGL_RS08580 and apcB [SGL_RS08585] and SGL_RS08590 and SGL_RS03465 and SGL_RS12650 and apcB [SGL_RS17175]

55. Photosystem I
   Photons with 700nm wavelength [thylakoid] + Oxidized ferredoxin [cytosol] + PSI reaction center P700 [thylakoid] => Reduced ferredoxin [cytosol] + Positive charged reaction centre of the Photosystem I [thylakoid]
   Genes: SGL_RS02560 and (psaK [SGL_RS17240] or SGL_RS02600) and SGL_RS03975 and SGL_RS09810 and SGL_RS12695 and SGL_RS02435 and SGL_RS09960 and SGL_RS17820 and psaA [SGL_RS06305] and SGL_RS06310 and SGL_RS09805 and SGL_RS17825 and SGL_RS04090 and psaC [SGL_RS12620] and SGL_RS11240 and SGL_RS06050

56. Ferredoxin-Nitrite Reductase
   6 Reduced ferredoxin [cytosol] + 7 H+ [cytosol] + Nitrite [cytosol] + 0.00233392 prot_pool pseudometabolite for unmeasured proteins [autoPACMEN] => 6 Oxidized ferredoxin [cytosol] + 2 H2O [cytosol] + Ammonia [cytosol]
   Genes: SGL_RS14775

57. Phycocyanobilin oxidoreductase (ferredoxin)
   Oxidized ferredoxin [cytosol] + (3Z)-Phycocyanobilin [cytosol] + 0.00117498 prot_pool pseudometabolite for unmeasured proteins [autoPACMEN] => Biliverdin cytosol [cytosol] + Reduced ferredoxin [cytosol] + H+ [cytosol]
   Genes: SGL_RS15810

58. Phycocyanobilin oxidoreductase (ferredoxin)
   Biliverdin cytosol [cytosol] + Reduced ferredoxin [cytosol] + H+ [cytosol] + 0.00117498 prot_pool pseudometabolite for unmeasured proteins [autoPACMEN] => Oxidized ferredoxin [cytosol] + (3Z)-Phycocyanobilin [cytosol]
   Genes: SGL_RS15810

59. Ferredoxin thioredoxin reductase, EC 1.8.7.2
   2 Reduced ferredoxin [cytosol] + 2 H+ [cytosol] + Oxidized thioredoxin [cytosol] + 0.000916792 prot_pool pseudometabolite for unmeasured proteins [autoPACMEN] => 2 Oxidized ferredoxin [cytosol] + Reduced thioredoxin [cytosol]
   Genes: SGL_RS14935 and SGL_RS14680

60. 2C-methyl-D-erythritol 2,4 cyclodiphosphate dehydratase (FRDX)
   2-C-methyl-D-erythritol 2,4-cyclodiphosphate [cytosol] + 2 Reduced ferredoxin [cytosol] + H+ [cytosol] + 0.00184528 prot_pool pseudometabolite for unmeasured proteins [autoPACMEN] => 2 Oxidized ferredoxin [cytosol] + 1-hydroxy-2-methyl-2-(E)-butenyl 4-diphosphate [cytosol] + H2O [cytosol]
   Genes: SGL_RS07775

61. Cytochrome b6/f complex
   Reduced ferredoxin [cytosol] + Heme X located in the Cytochrome-b6/f complex, protonated [thylakoid] + 0.0236077 prot_pool pseudometabolite for unmeasured proteins [autoPACMEN] => Oxidized ferredoxin [cytosol] + Heme X located in the Cytochrome-b6/f complex, [thylakoid]
   Genes: SGL_RS05875 and SGL_RS07315 and SGL_RS13200 and SGL_RS10620 and SGL_RS07320 and SGL_RS18155 and SGL_RS13205 and SGL_RS13610 and petG [SGL_RS10475] and Ssl3803 [ssl3803] and SGL_RS16365 and Sml0004 [sml0004] and SGL_RS05245 and SGL_RS05250 and SGL_RS05240 and SGL_RS05235 and SGL_RS05230 and SGL_RS07605 and SGL_RS17600 and SGL_RS04660 and SGL_RS08580 and apcB [SGL_RS08585] and SGL_RS08590 and SGL_RS03465 and SGL_RS12650 and apcB [SGL_RS17175]

62. Photosystem I (plastocyanin)
   Positive charged reaction centre of the Photosystem I [thylakoid] + Plastocyanin(Cu+) [lysosome] => PSI reaction center P700 [thylakoid] + Plastocyanin(Cu2+) [lysosome]
   Genes: SGL_RS02560 and (psaK [SGL_RS17240] or SGL_RS02600) and SGL_RS03975 and SGL_RS09810 and SGL_RS12695 and SGL_RS02435 and SGL_RS09960 and SGL_RS17820 and psaA [SGL_RS06305] and SGL_RS06310 and SGL_RS09805 and SGL_RS17825 and SGL_RS04090 and psaC [SGL_RS12620] and SGL_RS11240 and SGL_RS06050

63. Superoxide at PSI
   Photons with 700nm wavelength [thylakoid] + O2 [lysosome] + PSI reaction center P700 [thylakoid] => O2 [cytosol] + Positive charged reaction centre of the Photosystem I [thylakoid]
   Genes: SGL_RS02560 and (psaK [SGL_RS17240] or SGL_RS02600) and SGL_RS03975 and SGL_RS09810 and SGL_RS12695 and SGL_RS02435 and SGL_RS09960 and SGL_RS17820 and psaA [SGL_RS06305] and SGL_RS06310 and SGL_RS09805 and SGL_RS17825 and SGL_RS04090 and psaC [SGL_RS12620] and SGL_RS11240

64. Photosystem I (plastocyanin)
   Ferrocytochrome c6 [lysosome] + Positive charged reaction centre of the Photosystem I [thylakoid] => Ferricytochrome c6 [lysosome] + PSI reaction center P700 [thylakoid]
   Genes: SGL_RS02560 and (psaK [SGL_RS17240] or SGL_RS02600) and SGL_RS03975 and SGL_RS09810 and SGL_RS12695 and SGL_RS02435 and SGL_RS09960 and SGL_RS17820 and psaA [SGL_RS06305] and SGL_RS06310 and SGL_RS09805 and SGL_RS17825 and SGL_RS04090 and psaC [SGL_RS12620] and SGL_RS11240 and SGL_RS06050

65. Formate Dehydrogenase (ferrocytochrome c6)
   2 Ferricytochrome c6 [lysosome] + Formate [cytosol] + 0.00315443 prot_pool pseudometabolite for unmeasured proteins [autoPACMEN] => CO2 [cytosol] + 2 Ferrocytochrome c6 [lysosome] + H+ [cytosol]
   Genes: SGL_RS06885

66. Cytochrome c oxidase, synechocystis (2 protons)
   2 Ferrocytochrome c6 [lysosome] + 4 H+ [cytosol] + 0.5 O2 [lysosome] => 2 Ferricytochrome c6 [lysosome] + H2O [lysosome] + 2 H+ [lysosome]
   Genes: (ctaD [SGL_RS05545] or SGL_RS09075) and (SGL_RS09865 or SGL_RS05540) and (SGL_RS05550 or SGL_RS09080)

67. Cytochrome b6/f complex
   Ferricytochrome c6 [lysosome] + Reduced rieske [thylakoid] + 0.000236077 prot_pool pseudometabolite for unmeasured proteins [autoPACMEN] => Ferrocytochrome c6 [lysosome] + Oxidized rieske [thylakoid]
   Genes: SGL_RS05875 and SGL_RS07315 and SGL_RS13200 and SGL_RS10620 and SGL_RS07320 and SGL_RS18155 and SGL_RS13205 and SGL_RS13610 and petG [SGL_RS10475] and Ssl3803 [ssl3803] and SGL_RS16365 and Sml0004 [sml0004] and SGL_RS05245 and SGL_RS05250 and SGL_RS05240 and SGL_RS05235 and SGL_RS05230 and SGL_RS07605 and SGL_RS17600 and SGL_RS04660 and SGL_RS08580 and apcB [SGL_RS08585] and SGL_RS08590 and SGL_RS03465 and SGL_RS12650 and apcB [SGL_RS17175]

68. Nitric oxide reductase
   2 Ferrocytochrome c6 [lysosome] + 2 H+ [cytosol] + 2 Nitric oxide [cytosol] + 0.00354431 prot_pool pseudometabolite for unmeasured proteins [autoPACMEN] => 2 Ferricytochrome c6 [lysosome] + H2O [cytosol] + Nitrous oxide [cytosol]
   Genes: SGL_RS17955

69. Nitric oxide reductase
   2 Ferricytochrome c6 [lysosome] + H2O [cytosol] + Nitrous oxide [cytosol] + 0.00354431 prot_pool pseudometabolite for unmeasured proteins [autoPACMEN] => 2 Ferrocytochrome c6 [lysosome] + 2 H+ [cytosol] + 2 Nitric oxide [cytosol]
   Genes: SGL_RS17955

70. Cytochrome b6/f complex
   Plastocyanin(Cu2+) [lysosome] + Reduced rieske [thylakoid] + 0.000236077 prot_pool pseudometabolite for unmeasured proteins [autoPACMEN] => Oxidized rieske [thylakoid] + Plastocyanin(Cu+) [lysosome]
   Genes: SGL_RS05875 and SGL_RS07315 and SGL_RS13200 and SGL_RS10620 and SGL_RS07320 and SGL_RS18155 and SGL_RS13205 and SGL_RS13610 and petG [SGL_RS10475] and Ssl3803 [ssl3803] and SGL_RS16365 and Sml0004 [sml0004] and SGL_RS05245 and SGL_RS05250 and SGL_RS05240 and SGL_RS05235 and SGL_RS05230 and SGL_RS07605 and SGL_RS17600 and SGL_RS04660 and SGL_RS08580 and apcB [SGL_RS08585] and SGL_RS08590 and SGL_RS03465 and SGL_RS12650 and apcB [SGL_RS17175]

71. Cytochrome c oxidase, synechocystis (2 protons)
   4 H+ [cytosol] + 0.5 O2 [lysosome] + 2 Plastocyanin(Cu+) [lysosome] => H2O [lysosome] + 2 H+ [lysosome] + 2 Plastocyanin(Cu2+) [lysosome]
   Genes: (SGL_RS09865 or SGL_RS05540) and (SGL_RS09075 or ctaD [SGL_RS05545]) and (SGL_RS09080 or SGL_RS05550)

72. Photosystem II (PQn)
   H+ [cytosol] + Plastoquinone [thylakoid] + Internal bound semiquinone radical of the Photosystem II [thylakoid] + 0.000273662 prot_pool pseudometabolite for unmeasured proteins [autoPACMEN] => Semiplastoquinone radical loosely bound to the Photosystem II [thylakoid] + Internal bound plastoquinone of the Photosystem II [thylakoid]
   Genes: SGL_RS11935 and SGL_RS11735 and psbD [SGL_RS08205] and SGL_RS08200 and psbU [SGL_RS03265] and SGL_RS02070 and SGL_RS09330 and SGL_RS10440 and psbB [SGL_RS14825] and psbD [SGL_RS16825] and psbA [SGL_RS18130] and SGL_RS01910 and psb27 [SGL_RS11645] and psb28 [SGL_RS08090] and SGL_RS04525 and SGL_RS12880 and SGL_RS14050 and Sml0003 [sml0003] and SGL_RS04440 and SGL_RS07800 and SGL_RS13125 and SGL_RS04535 and SGL_RS04540 and SGL_RS04545 and Smr0009 [smr0009] and psbH [SGL_RS07325] and psbE [SGL_RS04530] and SGL_RS02645 and SGL_RS02635

73. Photosystem II (PQH2)
   H+ [cytosol] + Semiplastoquinone radical loosely bound to the Photosystem II [thylakoid] + Internal bound semiquinone radical of the Photosystem II [thylakoid] + 0.000273662 prot_pool pseudometabolite for unmeasured proteins [autoPACMEN] => Plastoquinol [thylakoid] + Internal bound plastoquinone of the Photosystem II [thylakoid]
   Genes: SGL_RS11935 and SGL_RS11735 and psbD [SGL_RS08205] and SGL_RS08200 and psbU [SGL_RS03265] and SGL_RS02070 and SGL_RS09330 and SGL_RS10440 and psbB [SGL_RS14825] and psbD [SGL_RS16825] and psbA [SGL_RS18130] and SGL_RS01910 and psb27 [SGL_RS11645] and psb28 [SGL_RS08090] and SGL_RS04525 and SGL_RS12880 and SGL_RS14050 and Sml0003 [sml0003] and SGL_RS04440 and SGL_RS07800 and SGL_RS13125 and SGL_RS04535 and SGL_RS04540 and SGL_RS04545 and Smr0009 [smr0009] and psbH [SGL_RS07325] and psbE [SGL_RS04530] and SGL_RS02645 and SGL_RS02635

74. Photosystem II
   Photons with 680nm wavelength [thylakoid] + PSII reaction center P680 [thylakoid] + Internal bound plastoquinone of the Photosystem II [thylakoid] + 0.000273662 prot_pool pseudometabolite for unmeasured proteins [autoPACMEN] => Positive charged reaction centre of the Photosystem II [thylakoid] + Internal bound semiquinone radical of the Photosystem II [thylakoid]
   Genes: SGL_RS11935 and SGL_RS11735 and psbD [SGL_RS08205] and SGL_RS08200 and psbU [SGL_RS03265] and SGL_RS02070 and SGL_RS09330 and SGL_RS10440 and psbB [SGL_RS14825] and psbD [SGL_RS16825] and psbA [SGL_RS18130] and SGL_RS01910 and psb27 [SGL_RS11645] and psb28 [SGL_RS08090] and SGL_RS04525 and SGL_RS12880 and SGL_RS14050 and Sml0003 [sml0003] and SGL_RS04440 and SGL_RS07800 and SGL_RS13125 and SGL_RS04535 and SGL_RS04540 and SGL_RS04545 and Smr0009 [smr0009] and psbH [SGL_RS07325] and psbE [SGL_RS04530] and SGL_RS02645 and SGL_RS02635

Subsystem: Transport